VITAMIN A METABOLISM in an organism or community that the file does not name
Subsystem of reduced_model_S36 (LewisLabUCSD/iCHO3K), a genome-scale metabolic model of an organism or community that the file does not name. It holds 14 reactions and 27 genes.

1. NADP-Retinol Dehydrogenase (HMR_6632)
   NADP+ + all-trans-retinol → H+ + NADPH + all-trans-retinal  (endoplasmic reticulum)
   Genes: Rdh11 or Dhrs9 or Rdh8 or Rdh10 or Rdh12 or Dhrs3

2. RE2651 (RE2651R)
   all-trans-retinal ⇌ cis-9-retinal  (endoplasmic reticulum)

3. RE1901 (RE1901R)
   h2o + NAD+ + cis-9-retinal ⇌ 2 H+ + NADH + 9-cis-retinoate  (endoplasmic reticulum)

4. RE2658 (RE2658R)
   retinoate ⇌ 9-cis-retinoate  (endoplasmic reticulum)

5. Alcohol Dehydrogenase (HMR_6633)
   NAD+ + all-trans-retinol → H+ + NADH + all-trans-retinal  (endoplasmic reticulum)
   Genes: LOC100762147 or Rdh5 or Adhfe1 or LOC100760372 or LOC100767061 or Adh7 or Adh5 or LOC100767633

6. 13-cis-retinoic acid isomerase (RAI3)
   retinoate ⇌ 13-cis-retinoate  (cytosol)
   Genes: LOC100766772 or Gstp1

7. RE1903 (RE1903R)
   h2o + NAD+ + cis-13-retinal ⇌ 2 H+ + NADH + 13-cis-retinoate  (endoplasmic reticulum)

8. RE3050 (RE3050R)
   h2o + NAD+ + cis-13-retinal ⇌ 2 H+ + NADH + retinoate  (endoplasmic reticulum)

9. HMR_6701
   o2 + H+ + NADPH + retinoate → h2o + NADP+ + 4 hydroxy retinoic acid  (endoplasmic reticulum)
   Genes: LOC100755549

10. Glucuronosyltransferase (HMR_6705)
   udp-d-glucuronate + 4 hydroxy retinoic acid → H+ + udp c9h11n2o12p2 + rac-4-hydroxy-4-o-(beta-d-glucuronide)-all-trans-retinoate  (endoplasmic reticulum)
   Genes: LOC100762673 or LOC100751325 or LOC100755423 or LOC100763538 or LOC100762963 or LOC100763430

11. Lecithin retinol acyltransferase (11-cis) (LRAT1)
   phosphatidylcholine + 11-cis-retinol → lysophosphatidylcholine + fatty acid 11-cis-retinol  (cytosol)
   Genes: Lrat or Awat2 or Dgat1

12. retinyl ester hydrolase (11-cis) (RETH2)
   h2o + fatty acid 11-cis-retinol → H+ + r total 2 position + 11-cis-retinol  (cytosol)
   Genes: Rpe65

13. Lecithin retinol acyltransferase (9-cis) (LRAT2)
   phosphatidylcholine + 9-cis-retinol → lysophosphatidylcholine + fatty acid 9-cis-retinol  (cytosol)
   Genes: Awat2 or Dgat1

14. retinyl ester hydrolase (9-cis) (RETH1)
   h2o + fatty acid 9-cis-retinol → H+ + r total 2 position + 9-cis-retinol  (cytosol)
   Genes: Rpe65

Genes: Rdh11, Dhrs9, Rdh8, Rdh10, Rdh12, Dhrs3, LOC100762147, Rdh5, Adhfe1, LOC100760372, LOC100767061, Adh7, Adh5, LOC100767633, LOC100755549, LOC100762673, LOC100751325, LOC100755423, LOC100763538, LOC100762963, LOC100763430, Lrat, Awat2, Dgat1, LOC100766772, Gstp1, Rpe65